Pantothenate and CoA biosynthesis - Bacillus cereus AH820
KEGG pathway bcu00770
Organism: Bacillus cereus AH820 (Prokaryotes > Bacteria > Bacilli > Bacillus)
Projected from a reference pathway through KEGG orthologs, so not all of it need apply to this organism.
Class: Metabolism > Metabolism of cofactors and vitamins

## Pantothenate biosynthesis, valine/L-aspartate => pantothenate (module M00119, complete in this genome)
1. L-Valine <=> 3-Methyl-2-oxobutanoic acid. L-Valine + 2-Oxoglutarate <=> 3-Methyl-2-oxobutanoic acid + L-Glutamate (R01214, EC 2.6.1.42). Catalysed by branched-chain amino acid aminotransferase: ilvE1 (BCAH820_1487), ilvE2 (BCAH820_1887).
2. 3-Methyl-2-oxobutanoic acid => 2-Dehydropantoate. 5,10-Methylenetetrahydrofolate + 3-Methyl-2-oxobutanoic acid + H2O <=> Tetrahydrofolate + 2-Dehydropantoate (R01226, EC 2.1.2.11). Catalysed by 3-methyl-2-oxobutanoate hydroxymethyltransferase: panB (BCAH820_1633).
3. 2-Dehydropantoate <=> (R)-Pantoate. (R)-Pantoate + NADP+ <=> 2-Dehydropantoate + NADPH + H+ (R02472, EC 1.1.1.169). Catalysed by 2-dehydropantoate 2-reductase: panE1 (BCAH820_1918), panE2 (BCAH820_3935).
4. New starting compound: L-Aspartate => beta-Alanine. L-Aspartate <=> beta-Alanine + CO2 (R00489, EC 4.1.1.11). Catalysed by aspartate 1-decarboxylase: panD (BCAH820_1635).
5. (R)-Pantoate + beta-Alanine => Pantothenate. ATP + (R)-Pantoate + beta-Alanine <=> AMP + Diphosphate + Pantothenate (R02473, EC 6.3.2.1). Catalysed by pantoate--beta-alanine ligase: panC (BCAH820_1634).

## Coenzyme A biosynthesis, pantothenate => CoA (module M00120, complete in this genome)
1. Pantothenate => D-4'-Phosphopantothenate. ATP + Pantothenate <=> ADP + D-4'-Phosphopantothenate (R03018, EC 2.7.1.33). Catalysed by type III pantothenate kinase: coaX (BCAH820_0074); type II pantothenate kinase: coaA (BCAH820_2903).
2. D-4'-Phosphopantothenate => (R)-4'-Phosphopantothenoyl-L-cysteine. CTP + D-4'-Phosphopantothenate + L-Cysteine <=> CMP + Diphosphate + (R)-4'-Phosphopantothenoyl-L-cysteine (R04231, EC 6.3.2.5). Catalysed by phosphopantothenoylcysteine decarboxylase / phosphopantothenate---cysteine ligase: coaBC (BCAH820_3883).
3. (R)-4'-Phosphopantothenoyl-L-cysteine => Pantetheine 4'-phosphate. (R)-4'-Phosphopantothenoyl-L-cysteine <=> Pantetheine 4'-phosphate + CO2 (R03269, EC 4.1.1.36). Catalysed by phosphopantothenoylcysteine decarboxylase / phosphopantothenate---cysteine ligase: coaBC.
4. Pantetheine 4'-phosphate <=> Dephospho-CoA. ATP + Pantetheine 4'-phosphate <=> Diphosphate + Dephospho-CoA (R03035, EC 2.7.7.3). Catalysed by pantetheine-phosphate adenylyltransferase: coaD (BCAH820_3943).
5. Dephospho-CoA => CoA. ATP + Dephospho-CoA <=> ADP + CoA (R00130, EC 2.7.1.24). Catalysed by dephospho-CoA kinase: BCAH820_4699.

## Further reactions
  3-Aminopropanal => beta-Alanine. 3-Aminopropanal + NAD+ + H2O <=> beta-Alanine + NADH + H+ (R00904, EC 1.2.1.3). Catalysed by aldehyde dehydrogenase (NAD+): BCAH820_1374, BCAH820_2837, dhaS (BCAH820_3562).
  CoA + Apo-[acyl-carrier protein] => Acyl-carrier protein + Adenosine 3',5'-bisphosphate. CoA + Apo-[acyl-carrier protein] <=> Adenosine 3',5'-bisphosphate + Acyl-carrier protein (R01625, EC 2.7.8.7, 2.7.8.-). Catalysed by holo-[acyl-carrier protein] synthase: acpS (BCAH820_0262); 4'-phosphopantetheinyl transferase: BCAH820_2393.
  Pyruvate => (S)-2-Acetolactate. (S)-2-Acetolactate + CO2 <=> 2 Pyruvate (R00226, EC 2.2.1.6). Catalysed by acetolactate synthase I/II/III large subunit: alsS (BCAH820_0958), ilvB (BCAH820_1488), ilvB2 (BCAH820_1888); acetolactate synthase I/III small subunit: ilvN (BCAH820_1489), BCAH820_1889.
  (S)-2-Acetolactate => (R)-2,3-Dihydroxy-3-methylbutanoate. (R)-2,3-Dihydroxy-3-methylbutanoate + NADP+ <=> (S)-2-Acetolactate + NADPH + H+ (R04439, EC 1.1.1.86). Catalysed by ketol-acid reductoisomerase: ilvC1 (BCAH820_1490), ilvC2 (BCAH820_1890).
  (R)-2,3-Dihydroxy-3-methylbutanoate => 3-Methyl-2-oxobutanoic acid. (R)-2,3-Dihydroxy-3-methylbutanoate <=> 3-Methyl-2-oxobutanoic acid + H2O (R04441, EC 4.2.1.9). Catalysed by dihydroxy-acid dehydratase: ilvD (BCAH820_1891).
  Pantetheine => Pantetheine 4'-phosphate. ATP + Pantetheine <=> ADP + Pantetheine 4'-phosphate (R02971, EC 2.7.1.33). Catalysed by type III pantothenate kinase: coaX; type II pantothenate kinase: coaA.
  N-((R)-Pantothenoyl)-L-cysteine => (R)-4'-Phosphopantothenoyl-L-cysteine. ATP + N-((R)-Pantothenoyl)-L-cysteine <=> ADP + (R)-4'-Phosphopantothenoyl-L-cysteine (R04391, EC 2.7.1.33). Catalysed by type III pantothenate kinase: coaX; type II pantothenate kinase: coaA.

## Modules complete in this genome
  Valine/isoleucine biosynthesis, pyruvate => valine / 2-oxobutanoate => isoleucine (M00019)
  Pantothenate biosynthesis, valine/L-aspartate => pantothenate (M00119)
  Coenzyme A biosynthesis, pantothenate => CoA (M00120)
